One subsystem of EMBL GEMs secondary endosymbiont of Ctenarytaina eucalypti, a genome-scale metabolic model of secondary endosymbiont of Ctenarytaina eucalypti: 3 reactions.
The model file names no subsystems; reactions are grouped by the subsystem or pathway that their identifiers have in BiGG, VMH, KEGG or MetaCyc, so a group may be only a fragment of its pathway.

reaction | equation | compartment | EC | gene rule | PMID
FAO10 | ATP + 9 CoA + 7 FAD + 8 H2O + 8 NAD+ + Octadecenoate (n-C18:1) → 9 Acetyl-CoA + AMP + 7 FADH2 + 8 H+ + 8 NADH + Diphosphate | cytosol | - | - | -
Fatty acid oxidation (n-C16:0) | ATP + 8 CoA + 7 FAD + 7 H2O + Hexadecanoate (n-C16:0) + 7 NAD+ → 8 Acetyl-CoA + AMP + 7 FADH2 + 7 H+ + 7 NADH + Diphosphate | cytosol | - | - | -
Fatty acid oxidation (octadecanoate) | ATP + 9 CoA + 8 FAD + 8 H2O + 8 NAD+ + Octadecanoate (n-C18:0) → 9 Acetyl-CoA + AMP + 8 FADH2 + 8 H+ + 8 NADH + Diphosphate | cytosol | - | - | -

Subsystem: Fatty Acid Metabolism